SRR9220645.asm1 (Gibbons-Lab/2021_microbiome_course_data): Histidine metabolism
Organism: an organism or community that the file does not name
11 reactions and 3 genes.
The model file names no subsystems; reactions are grouped by the subsystem or pathway that their identifiers have in BiGG, VMH, KEGG or MetaCyc, so a group may be only a fragment of its pathway.

reaction | equation | compartment | EC | gene rule | PMID
PRPPS: Phosphoribosylpyrophosphate synthetase | ATP + Alpha-D-Ribose 5-phosphate <=> AMP + H+ + 5-Phospho-alpha-D-ribose 1-diphosphate | cytosol | 2.7.6.1 | k141_61_21 or k141_84_18 | -
ATPPRT: ATP phosphoribosyltransferase | ATP + 5-Phospho-alpha-D-ribose 1-diphosphate => Diphosphate + 1-(5-Phosphoribosyl)-ATP | cytosol | 2.4.2.17 | - | -
PRATPP: Phosphoribosyl-ATP pyrophosphatase | H2O + 1-(5-Phosphoribosyl)-ATP => H+ + Diphosphate + 1-(5-Phosphoribosyl)-AMP | cytosol | 3.6.1.31 | - | -
HISTP: Histidinol-phosphatase | H2O + L-Histidinol phosphate => L-Histidinol + Phosphate | cytosol | 3.1.3.15 | - | -
HDH: Histidinol dehydrogenase, cytosol | H2O + L-Histidinol + 2 NAD+ => 3 H+ + L-Histidine + 2 NADH | cytosol | 1.1.1.23 | - | -
HISDr: Histidase r | L-Histidine => Ammonium + Urocanate | cytosol | 4.3.1.3 | - | -
URCN: Urocanase | H2O + Urocanate => 4-Imidazolone-5-propanoate | cytosol | 4.2.1.49 | - | -
IZPN: Imidazolonepropionase | 4-Imidazolone-5-propanoate + H2O => N-Formimidoyl-L-glutamate | cytosol | 3.5.2.7 | k141_122_23 | -
PRMICI: 1-(5-phosphoribosyl)-5-[(5-phosphoribosylamino)methylideneamino)imidazole-4-carboxamide isomerase | 1-(5-Phosphoribosyl)-5-[(5-phosphoribosylamino)methylideneamino]imidazole-4-carboxamide <=> 5-[(5-phospho-1-deoxyribulos-1-ylamino)methylideneamino]-1-(5-phosphoribosyl)imidazole-4-carboxamide | cytosol | 5.3.1.16 | - | -
IG3PS: Imidazole-glycerol-3-phosphate synthase | L-Glutamine + 5-[(5-phospho-1-deoxyribulos-1-ylamino)methylideneamino]-1-(5-phosphoribosyl)imidazole-4-carboxamide => 5-Amino-1-(5-Phospho-D-ribosyl)imidazole-4-carboxamide + D-erythro-1-(Imidazol-4-yl)glycerol 3-phosphate + L-Glutamate + H+ | cytosol | 2.4.2.-, 4.1.3.- | - | -
IGPDH: Imidazoleglycerol-phosphate dehydratase | D-erythro-1-(Imidazol-4-yl)glycerol 3-phosphate => H2O + 3-(Imidazol-4-yl)-2-oxopropyl phosphate | cytosol | 4.2.1.19 | - | -